One subsystem of KBase model GCF_000247605.1, a genome-scale metabolic model of Acetobacterium woodii DSM 1030: 11 reactions and 9 genes.
The model file names no subsystems; reactions are grouped by the subsystem or pathway that their identifiers have in BiGG, VMH, KEGG or MetaCyc, so a group may be only a fragment of its pathway.

1. Nicotinamide ribonucleotide phosphohydrolase, EC 3.1.3.5
   H2O + Nicotinamide ribonucleotide => Phosphate + N-Ribosylnicotinamide  (cytosol)
   Genes: AWO_RS18475

2. Nicotinamide amidohydrolase, EC 3.5.1.19, 3.5.1.4
   H2O + Nicotinamide => NH3 + Niacin  (cytosol)
   Genes: AWO_RS16145

3. Nicotinate D-ribonucleotide:diphosphate phosphoribosyltransferase, EC 2.4.2.11
   PPi + Nicotinate ribonucleotide <=> PRPP + Niacin  (cytosol)
   Genes: AWO_RS01100

4. Nicotinate-nucleotide:pyrophosphate phosphoribosyltransferase (carboxylating), EC 2.4.2.19
   H+ + PRPP + Quinolinate => CO2 + PPi + Nicotinate ribonucleotide  (cytosol)
   Genes: AWO_RS14210

5. Nicotinate D-ribonucleotide phosphohydrolase, EC 3.1.3.5
   H2O + Nicotinate ribonucleotide => Phosphate + Nicotinate D-ribonucleoside  (cytosol)
   Genes: AWO_RS18475

6. ATP:nicotinamide-nucleotide adenylyltransferase, EC 2.7.7.1, 2.7.7.18
   ATP + Nicotinate ribonucleotide <=> PPi + Deamido-NAD  (cytosol)
   Genes: AWO_RS10315

7. Deamido-NAD+:L-glutamine amido-ligase (AMP-forming), EC 6.3.5.1
   H2O + ATP + L-Glutamine + Deamido-NAD => NAD + PPi + AMP + L-Glutamate + 2 H+  (cytosol)
   Genes: AWO_RS15260

8. deamido-NAD+:ammonia ligase (AMP-forming), EC 6.3.1.5, 6.3.5.1
   ATP + NH3 + Deamido-NAD => NAD + PPi + AMP + 2 H+  (cytosol)
   Genes: AWO_RS15260

9. ATP:NAD+ 2'-phosphotransferase, EC 2.7.1.23
   ATP + NAD <=> NADP + ADP + H+  (cytosol)
   Genes: AWO_RS06785

10. L-aspartate:oxygen oxidoreductase, EC 1.4.3.16
   O2 + L-Aspartate => H2O2 + H+ + Iminoaspartate  (cytosol)
   Genes: AWO_RS14215

11. glycerone phosphate:iminosuccinate alkyltransferase (cyclizing), EC 2.5.1.72
   Glycerone-phosphate + Iminoaspartate => 2 H2O + Phosphate + Quinolinate  (cytosol)
   Genes: AWO_RS14220

Subsystem: Nicotinate and nicotinamide metabolism